AGORA2 Lactobacillus delbrueckii subsp bulgaricus 2038: Tyrosine metabolism
Organism: Lactobacillus delbrueckii subsp bulgaricus 2038
5 reactions and 12 genes.
Reactions are grouped by the subsystem they have in other AGORA2 strains.

- 3,4-Dihydroxymandelaldehyde + proton + Nicotinamide adenine dinucleotide - reduced <-> 3,4-Dihydroxyphenylethyleneglycol + Nicotinamide adenine dinucleotide in the cytoplasm. 3, 4-Dihydroxyphenylethyleneglycol:NAD+ Oxidoreductase (EC 1.1.1.1), encoded by LBU_RS03945 or LBU_RS03940 or WP_049821301.1.
- Maleylpyruvate <-> 3-Fumarylpyruvate in the cytoplasm. 3-Maleylpyruvate cis-trans-isomerase, encoded by WP_014565142.1.
- ATP + proton + Protein tyrosine <-> Protein Tyrosine Phosphate + ADP in the cytoplasm. ATP:[protein]-L-tyrosine O-phosphotransferase (receptor-type), encoded by WP_014564865.1 or WP_011543637.1.
- 2-Oxoglutarate + L-tyrosine <-> 3-(4-hydroxyphenyl)pyruvate + L-glutamate in the cytoplasm. Tyrosine Transaminase (EC 2.6.1.1, 2.6.1.5, 2.6.1.57, 2.6.1.9), encoded by 353496.3.1117_21.peg or 353496.3.1118_21.peg or 353496.3.1600_21.peg or 353496.3.405_18.peg.
- 2 3-(4-hydroxyphenyl)pyruvate + O2 -> 2 4-hydroxyphenylacetate + 2 Carbon dioxide in the cytoplasm. 4-Hydroxyphenylpyruvate:oxygen oxidoreductase (decarboxylating), encoded by WP_014565438.1 or LBU_RS09610.

Genes: LBU_RS03945, LBU_RS03940, WP_049821301.1, WP_014565438.1, LBU_RS09610, WP_014565142.1, WP_014564865.1, WP_011543637.1, 353496.3.1117_21.peg, 353496.3.1118_21.peg, 353496.3.1600_21.peg, 353496.3.405_18.peg